AGORA2 Enterococcus faecium VAN 342: Pyruvate metabolism
Organism: Enterococcus faecium VAN 342
18 reactions and 19 genes.

reaction | equation | compartment | EC | gene rule | PMID
acetaldehyde dehydrogenase (acetylating) | Acetaldehyde + CoA + NAD+ <-> Acetyl-CoA + H+ + NADH | cytosol | 1.2.1.10 | SKY_RS04470 | -
Acetyl-CoA:carbon-dioxide ligase (ADP-forming) | Acetyl-CoA + Carboxybiotin-carboxyl-carrier protein -> Holocarboxylase (biotin covalent bound to Lys residue of apoC) + Malonyl-CoA | cytosol | 6.4.1.2 | SKY_RS10525 and SKY_RS10520 | -
Pyruvate-flavodoxin oxidoreductase (EC 1.2.7.-) | Acetyl-CoA + CO2 + Reduced ferredoxin <-> CoA + Oxidized ferredoxin + H+ + Pyruvate | cytosol | 1.2.7.1 | SKY_RS16770 | -
D-Lactate Dehydrogenase | D-lactate + NAD+ <-> H+ + NADH + Pyruvate | cytosol | 1.1.1.28 | SKY_RS13720 or SKY_RS08745 | -
pyruvate formate lyase | CoA + Pyruvate -> Acetyl-CoA + Formate | cytosol | 2.3.1.54 | SKY_RS08895 or SKY_RS08890 | -
phosphotransacetylase | Acetyl-CoA + phosphate <-> Acetyl phosphate + CoA | cytosol | 2.3.1.8 | SKY_RS14665 | -
acetate kinase | Acetate + ATP <-> Acetyl phosphate + ADP | cytosol | 2.7.2.1 | SKY_RS11380 | -
pyruvate oxidase | H+ + O2 + phosphate + Pyruvate -> Acetyl phosphate + CO2 + Hydrogen peroxide | cytosol | 1.2.3.3 | SKY_RS03575 | -
alcohol dehydrogenase (glycerol) | D-Glyceraldehyde + H+ + NADH <-> Glycerol + NAD+ | cytosol | 1.1.1.1 | SKY_RS04470 | -
Dihydroxyacetone phosphotransferase | glycerone + Phosphoenolpyruvate -> Dihydroxyacetone phosphate + Pyruvate | cytosol | 2.7.1.121 | SKY_RS05315 or SKY_RS05315 or SKY_RS05325 or SKY_RS05320 | -
Methylglyoxal Synthase | Dihydroxyacetone phosphate -> methylglyoxal + phosphate | cytosol | 4.2.3.3 | SKY_RS12395 | -
Lactoylglutathione Lyase | Reduced glutathione + methylglyoxal -> (R)-S-lactoylglutathionate(1-) | cytosol | 4.4.1.5 | SKY_RS15135 | -
Hydroxyacylglutathione Hydrolase | H2O + (R)-S-lactoylglutathionate(1-) -> Reduced glutathione + H+ + D-lactate | cytosol | 3.1.2.6 | SKY_RS08400 | -
D-Lactate dehydrogenase irreversible | 2 Ferricytochrome c + D-lactate -> 2 Ferrocytochrome C + 2 H+ + Pyruvate | cytosol | 1.1.2.4, 1.1.2.5 | SKY_RS13720 or SKY_RS08745 | -
D-lactate dehydrogenase | D-lactate + Ubiquinone-8 -> Pyruvate + Ubiquinol-8 | cytosol | 1.1.2.4 | SKY_RS08745 or SKY_RS13720 | -
L-Lactate dehydrogenase, irreversible | 2 Ferricytochrome c + L-lactate -> 2 Ferrocytochrome C + 2 H+ + Pyruvate | cytosol | - | SKY_RS07765 or SKY_RS13500 | -
L-Lactate dehydrogenase (ubiquinone) | L-lactate + Ubiquinone-8 -> Pyruvate + Ubiquinol-8 | cytosol | 1.1.2.3 | SKY_RS13500 or SKY_RS07765 | -
L-Lactate dehydrogenase (menaquinone) | L-lactate + Menaquinone 8 -> Menaquinol 8 + Pyruvate | cytosol | 1.1.2.3 | SKY_RS07765 or SKY_RS13500 | -